One subsystem of SRR9205772.asm1 (Gibbons-Lab/2021_microbiome_course_data), a genome-scale metabolic model of an organism or community that the file does not name: 8 reactions and 3 genes.
The model file names no subsystems; reactions are grouped by the subsystem or pathway that their identifiers have in BiGG, VMH, KEGG or MetaCyc, so a group may be only a fragment of its pathway.

- Carboxymycobactin T (R=8 carbon, final carbon is carboxyl group) [cytosol] + H+ [periplasm] → Carboxymycobactin T (R=8 carbon, final carbon is carboxyl group) [periplasm] + H+ [cytosol]. Carboxymycobactin secretion  to periplasm, no gene assigned.
- Carboxymycobactin T (R=8 carbon, final carbon is carboxyl group) [periplasm] + H+ [periplasm] → Carboxymycobactin T (R=8 carbon, final carbon is carboxyl group) [extracellular space] + H+ [cytosol]. Carboxymycobactin secretion  to extracellular, no gene assigned.
- ATP [cytosol] + Fe(III)dicitrate [periplasm] + H2O [cytosol] → ADP [cytosol] + Fe(III)dicitrate [cytosol] + H+ [cytosol] + Phosphate [cytosol]. Iron transport from ferric dicitrate via ABC system  periplasm, encoded by k141_121_49 and k141_54_23.
- 2 Citrate + Iron (Fe3+) ⇌ Fe(III)dicitrate in the cytosol. Ferric dicitrate chelation, spontaneous (no gene).
- Ferrypyoverdine P putida KT2440 specific [extracellular space] + H+ [periplasm] → Ferrypyoverdine P putida KT2440 specific [periplasm] + H+ [cytosol]. Ferrypioverdine  Pputida specific  Ton dependent transport, no gene assigned.
- 2 Ferrypyoverdine P putida KT2440 specific + Reduced pyrroloquinoline-quinone ⇌ 2 Fe2+ + 2 H+ + Pyrroloquinoline-quinone + 2 Pyoverdine P putida specific in the periplasm. Ferrypyoverdine  dissociation reduction  Pputida specific, no gene assigned.
- ATP [cytosol] + H2O [cytosol] + Pyoverdine P putida specific [periplasm] → ADP [cytosol] + H+ [cytosol] + Phosphate [cytosol] + Pyoverdine P putida specific [extracellular space]. Pyoverdine export system, encoded by k141_122_114.
- Iron (Fe3+) + Pyoverdine P putida specific ⇌ Ferrypyoverdine P putida KT2440 specific in the extracellular space. Ferripyoverdine complex formation  P putida KT2440 specific, spontaneous (no gene).

Subsystem: Iron uptake and metabolism